Valine, leucine and isoleucine biosynthesis in Yarrowia lipolytica CLIB122
Subsystem of blankName (JBiaggi/GECKO), a genome-scale metabolic model of Yarrowia lipolytica CLIB122. It holds 31 reactions and 13 genes.

1. valine transaminase (1087)
   L-valine + 2-oxoglutarate + 0.0095703 prot_Q6CAN4 -> L-glutamate + 3-methyl-2-oxobutanoate  (cytoplasm)
   Genes: YALI0D01265g Closed in the default model.

2. 2-isopropylmalate synthase (24)
   H2O + 3-methyl-2-oxobutanoate + acetyl-CoA + 1.28896 prot_Q6CFF6 -> H+_p+1 + 2-isopropylmalate + CoA  (cytoplasm)
   Genes: YALI0B07447g

3. 2-oxo-4-methyl-3-carboxypentanoate decarboxylation (29)
   H+_p+1 + (2S)-2-isopropyl-3-oxosuccinate + 39.9625 prot_Q6CAN4 -> 4-methyl-2-oxopentanoate + CO2  (cytoplasm)
   Genes: YALI0D01265g Closed in the default model.

4. 2-isopropylmalate hydratase (reversible) (23_REV)
   2-isopropylmalate + 3.12666 prot_Q6CG29 -> H2O + 2-isopropylmaleic acid  (cytoplasm)
   Genes: YALI0B01364g

5. 2-isopropylmalate hydratase (23)
   H2O + 2-isopropylmaleic acid + 0.313507 prot_Q6CG29 -> 2-isopropylmalate  (cytoplasm)
   Genes: YALI0B01364g

6. 3-isopropylmalate dehydratase (reversible) (60_REV)
   H2O + 2-isopropylmaleic acid + 0.313507 prot_Q6CG29 -> (2R,3S)-3-isopropylmalate  (cytoplasm)
   Genes: YALI0B01364g

7. 3-isopropylmalate dehydratase (60)
   (2R,3S)-3-isopropylmalate + 1.43323 prot_Q6CG29 -> H2O + 2-isopropylmaleic acid  (cytoplasm)
   Genes: YALI0B01364g

8. 3-isopropylmalate dehydrogenase (61)
   (2R,3S)-3-isopropylmalate + NAD + 0.301104 prot_P18120 -> H+_p+1 + NADH + (2S)-2-isopropyl-3-oxosuccinate  (cytoplasm)
   Genes: YALI0C00407g

9. valyl-tRNA synthetase (1089)
   L-valine + tRNA(Val) + ATP + 0.655356 prot_Q6C109 -> Val-tRNA(Val)_C20H30N6O11PR(C5H8O6PR)n + diphosphate + AMP  (cytoplasm)
   Genes: YALI0F20218g

10. dihydroxy-acid dehydratase (2,3-dihydroxy-3-methylbutanoate) (352)
   (R)-2,3-dihydroxy-3-methylbutanoate [mitochondrion] + 8.53541 prot_Q6CAY2 [cytoplasm] -> H2O [mitochondrion] + 3-methyl-2-oxobutanoate [mitochondrion]
   Genes: YALI0C23408g

11. valine transaminase, mitochondiral (reversible) (1088_REV)
   L-glutamate [mitochondrion] + 3-methyl-2-oxobutanoate [mitochondrion] + 0.0110036 prot_Q6CAN4 [cytoplasm] -> L-valine [mitochondrion] + 2-oxoglutarate [mitochondrion]
   Genes: YALI0D01265g

12. valine transaminase, mitochondiral (1088)
   L-valine [mitochondrion] + 2-oxoglutarate [mitochondrion] + 0.0095703 prot_Q6CAN4 [cytoplasm] -> L-glutamate [mitochondrion] + 3-methyl-2-oxobutanoate [mitochondrion]
   Genes: YALI0D01265g

13. isoleucine transaminase (reversible) (664_REV)
   L-glutamate [mitochondrion] + (S)-3-methyl-2-oxopentanoate [mitochondrion] + 0.0110036 prot_Q6CAN4 [cytoplasm] -> 2-oxoglutarate [mitochondrion] + L-isoleucine [mitochondrion]
   Genes: YALI0D01265g

14. isoleucine transaminase (664)
   2-oxoglutarate [mitochondrion] + L-isoleucine [mitochondrion] + 0.0110036 prot_Q6CAN4 [cytoplasm] -> L-glutamate [mitochondrion] + (S)-3-methyl-2-oxopentanoate [mitochondrion]
   Genes: YALI0D01265g

15. leucine transaminase (reversible) (700_REV)
   L-glutamate [mitochondrion] + 4-methyl-2-oxopentanoate [mitochondrion] + 0.0110036 prot_Q6CAN4 [cytoplasm] -> 2-oxoglutarate [mitochondrion] + L-leucine [mitochondrion]
   Genes: YALI0D01265g

16. leucine transaminase (700)
   2-oxoglutarate [mitochondrion] + L-leucine [mitochondrion] + 0.0131725 prot_Q6CAN4 [cytoplasm] -> L-glutamate [mitochondrion] + 4-methyl-2-oxopentanoate [mitochondrion]
   Genes: YALI0D01265g

17. leucyl-tRNA synthetase (702)
   ATP [mitochondrion] + L-leucine [mitochondrion] + tRNA(Leu), mitchondrial [mitochondrion] + 0.676741 prot_Q6C363 [cytoplasm] -> diphosphate [mitochondrion] + AMP [mitochondrion] + Leu-tRNA(Leu)_C21H32N6O11PR(C5H8O6PR)n [mitochondrion]
   Genes: YALI0F02299g

18. isoleucyl-tRNA synthetase (666)
   ATP [mitochondrion] + L-isoleucine [mitochondrion] + tRNA(Ile), mitchondrial [mitochondrion] + 0.375238 prot_Q6CCB9 [cytoplasm] -> diphosphate [mitochondrion] + AMP [mitochondrion] + Ile-tRNA(Ile)_C21H32N6O11PR(C5H8O6PR)n [mitochondrion]
   Genes: YALI0C10780g

19. 2-isopropylmalate synthase (25)
   H2O [mitochondrion] + 3-methyl-2-oxobutanoate [mitochondrion] + acetyl-CoA [mitochondrion] + 1.28896 prot_Q6CFF6 [cytoplasm] -> H+_p+1 [mitochondrion] + 2-isopropylmalate [mitochondrion] + CoA [mitochondrion]
   Genes: YALI0B07447g

20. 2-aceto-2-hydroxybutanoate synthase (16_EXP_1)
   H+_p+1 [mitochondrion] + 2-oxobutanoate [mitochondrion] + pyruvate [mitochondrion] + 0.169605 prot_Q6CDI5 [cytoplasm] -> (S)-2-acetyl-2-hydroxybutanoate [mitochondrion] + CO2 [mitochondrion]
   Genes: YALI0C00253g

21. ketol-acid reductoisomerase (2-aceto-2-hydroxybutanoate) (669)
   NADPH [mitochondrion] + H+_p+1 [mitochondrion] + (S)-2-acetyl-2-hydroxybutanoate [mitochondrion] + 12.517 prot_Q6CAF8 [cytoplasm] -> NADP(+) [mitochondrion] + (2R,3R)-2,3-dihydroxy-3-methylpentanoate [mitochondrion]
   Genes: YALI0D03135g

22. dihydroxy-acid dehydratase (2,3-dihydroxy-3-methylpentanoate) (353)
   (2R,3R)-2,3-dihydroxy-3-methylpentanoate [mitochondrion] + 7.14982 prot_Q6CAY2 [cytoplasm] -> H2O [mitochondrion] + (S)-3-methyl-2-oxopentanoate [mitochondrion]
   Genes: YALI0C23408g

23. 2-aceto-2-hydroxybutanoate synthase (16_EXP_2)
   H+_p+1 [mitochondrion] + 2-oxobutanoate [mitochondrion] + pyruvate [mitochondrion] + 0.0731221 prot_Q6CCG2 [cytoplasm] + 0.169605 prot_Q6CDI5 [cytoplasm] -> (S)-2-acetyl-2-hydroxybutanoate [mitochondrion] + CO2 [mitochondrion]
   Genes: YALI0C09636g and YALI0C00253g

24. 2-oxo-4-methyl-3-carboxypentanoate decarboxylation (30)
   H+_p+1 [mitochondrion] + (2S)-2-isopropyl-3-oxosuccinate [mitochondrion] + 0.34153 prot_Q6CAN4 [cytoplasm] -> CO2 [mitochondrion] + 4-methyl-2-oxopentanoate [mitochondrion]
   Genes: YALI0D01265g

25. acetolactate synthase (97_EXP_1)
   H+_p+1 [mitochondrion] + 2 pyruvate [mitochondrion] + 0.169605 prot_Q6CDI5 [cytoplasm] -> 2-acetyllactic acid [mitochondrion] + CO2 [mitochondrion]
   Genes: YALI0C00253g

26. acetolactate synthase (97_EXP_2)
   H+_p+1 [mitochondrion] + 2 pyruvate [mitochondrion] + 0.0731221 prot_Q6CCG2 [cytoplasm] + 0.169605 prot_Q6CDI5 [cytoplasm] -> 2-acetyllactic acid [mitochondrion] + CO2 [mitochondrion]
   Genes: YALI0C09636g and YALI0C00253g

27. valyl-tRNA synthetase (1090)
   L-valine [mitochondrion] + tRNA(Val), mitchondrial [mitochondrion] + ATP [mitochondrion] + 0.655356 prot_Q6C109 [cytoplasm] -> Val-tRNA(Val)_C20H30N6O11PR(C5H8O6PR)n [mitochondrion] + diphosphate [mitochondrion] + AMP [mitochondrion]
   Genes: YALI0F20218g

28. isoleucine transaminase (663)
   2-oxoglutarate + L-isoleucine + 0.0110036 prot_Q6CAN4 -> L-glutamate + (S)-3-methyl-2-oxopentanoate  (cytoplasm)
   Genes: YALI0D01265g Closed in the default model.

29. isoleucyl-tRNA synthetase (665)
   ATP + L-isoleucine + tRNA(Ile) + 0.427957 prot_Q6CIA2 -> diphosphate + Ile-tRNA(Ile)_C21H32N6O11PR(C5H8O6PR)n + AMP  (cytoplasm)
   Genes: YALI0A00264g

30. leucine transaminase (699)
   2-oxoglutarate + L-leucine + 0.0131725 prot_Q6CAN4 -> L-glutamate + 4-methyl-2-oxopentanoate  (cytoplasm)
   Genes: YALI0D01265g Closed in the default model.

31. leucyl-tRNA synthetase (701)
   ATP + L-leucine + tRNA(Leu) + 0.913178 prot_Q6C4Q2 -> diphosphate + Leu-tRNA(Leu)_C21H32N6O11PR(C5H8O6PR)n + AMP  (cytoplasm)
   Genes: YALI0E24607g

Genes: YALI0D01265g, YALI0F20218g, YALI0C00253g, YALI0C09636g, YALI0B01364g, YALI0B07447g, YALI0C23408g, YALI0C00407g, YALI0A00264g, YALI0C10780g, YALI0D03135g, YALI0E24607g, YALI0F02299g